# Glycolysis (SMP0497693)

Organism: Escherichia coli (strain MS 21-1)
Category: Metabolite Pathway / Metabolic
Propagated by homology from SMP0290558

## Summary
Glycolysis is a metabolic pathway consisting of ten reactions that convert glucose to pyruvate, releasing energy to form ATP and NADH. It occurs in two phases: the chemical priming phase and the energy-yielding phase. In the priming phase, D-glucose, which can be imported or derived from galactose metabolism, is phosphorylated to glucose-6-phosphate by a hexokinase-like enzyme, using ATP. This is then converted to fructose-6-phosphate, which is further phosphorylated to fructose-1,6-bisphosphate by 6-phosphofructokinase, also using ATP. Aldolase then splits fructose-1,6-bisphosphate into dihydroxyacetone phosphate and glyceraldehyde-3-phosphate, which can interconvert via triosephosphate isomerase. In the energy-yielding phase, glyceraldehyde-3-phosphate is converted to 1,3-bisphosphoglycerate by glyceraldehyde-3-phosphate dehydrogenase, producing NADH in the process. ATP is generated when 1,3-bisphosphoglycerate is converted to 3-phosphoglycerate. Further steps involve the conversion of 3-phosphoglycerate to 2-phosphoglycerate by phosphoglycerate mutase, followed by conversion to phosphoenolpyruvate by enolase. Finally, pyruvate kinase converts phosphoenolpyruvate to pyruvate, producing ATP in the process. Pyruvate then participates in further metabolic pathways, including pyruvate metabolism, tyrosine metabolism, and the synthesis of pantothenate and CoA.

## References
PMID 3023349, PMID 8905232, PMID 9278503, PMID 2457575, PMID 2960675, PMID 8764513